Pyrimidine synthesis in Lactobacillus reuteri MM4 1A
Subsystem of AGORA2 Lactobacillus reuteri MM4 1A, a genome-scale metabolic model of Lactobacillus reuteri MM4 1A, version 2.01. It holds 23 reactions and 16 genes.
Reactions are grouped by the subsystem they have in other AGORA2 strains.

1. Carbamoyl-Phosphate Synthase (Glutamine-Hydrolysing), EC 6.3.5.5
   2 ATP + L-glutamine + H2O + Bicarbonate => 2 ADP + Carbamoyl phosphate + L-glutamate + 2 H+ + phosphate  (cytoplasm)
   Genes: 548485.3.1273_4.peg or 548485.3.1274_1.peg or 548485.3.255_4.peg or 548485.3.256_1.peg
   Rhea 18636; KEGG R00575; MetaNetX MNXR96485

2. aspartate carbamoyltransferase, EC 2.1.3.2
   L-aspartate + Carbamoyl phosphate => N-Carbamoyl-L-aspartate + H+ + phosphate  (cytoplasm)
   Genes: 548485.3.26_5.peg
   Rhea 20016; KEGG R01397; MetaNetX MNXR96080

3. Dihydroorotase, EC 3.5.2.3
   (S)-dihydroorotate + H2O <=> N-Carbamoyl-L-aspartate + H+  (cytoplasm)
   Genes: 548485.3.25_6.peg
   Rhea 24299; KEGG R01993; MetaNetX MNXR97428

4. CTP Synthase (Glutamine), EC 6.3.4.2
   ATP + L-glutamine + H2O + UTP => ADP + CTP + L-glutamate + 2 H+ + phosphate  (cytoplasm)
   Genes: 548485.3.1415_19.peg
   Rhea 26429; KEGG R00573; MetaNetX MNXR96945

5. Fumarate dependent DHORD, EC 1.3.98.1
   (S)-dihydroorotate + Fumarate => Orotate + Succinate  (cytoplasm)
   Genes: 548485.3.24_9.peg

6. Orotidine-5-phosphate pyrophosphate phosphoribosyltransferase, EC 2.4.2.10
   Orotate + 5-Phospho-alpha-D-ribose 1-diphosphate => Orotidine 5-phosphate + Diphosphate  (cytoplasm)
   Genes: 548485.3.22_13.peg
   MetaNetX MNXR69599

7. Orotidine-5-Phosphate Decarboxylase, EC 4.1.1.23
   H+ + Orotidine 5-phosphate => CO2 + UMP  (cytoplasm)
   Genes: 548485.3.23_14.peg
   Rhea 11599; KEGG R00965; MetaNetX MNXR102190

8. (S)-Dihydroorotateoxygen oxidoreductase, EC 1.3.3.1
   (S)-dihydroorotate + O2 => Hydrogen peroxide + Orotate  (cytoplasm)
   Genes: 548485.3.peg.24
   MetaNetX MNXR1569

9. Uridine Kinase (ATP:Uridine), EC 2.7.1.213, 2.7.1.48
   ATP + Uridine => ADP + H+ + UMP  (cytoplasm)
   Genes: 548485.3.peg.1471
   KEGG R00964; MetaNetX MNXR105162

10. cytidine kinase (dCTP:Cytidine), EC 2.7.1.48
   Cytidine + dCTP => CMP + dCDP + H+  (cytoplasm)
   Genes: 548485.3.peg.1471
   MetaNetX MNXR73903

11. cytidine kinase (dUTP:Cytidine), EC 2.7.1.48
   Cytidine + dUTP => CMP + dUDP + H+  (cytoplasm)
   Genes: 548485.3.peg.1471
   MetaNetX MNXR73904

12. cytidine kinase (dATP:Cytidine), EC 2.7.1.48
   Cytidine + dATP => CMP + dADP + H+  (cytoplasm)
   Genes: 548485.3.peg.1471
   MetaNetX MNXR59265

13. cytidine kinase (dGTP:Cytidine), EC 2.7.1.48
   Cytidine + dGTP => CMP + dGDP + H+  (cytoplasm)
   Genes: 548485.3.peg.1471
   MetaNetX MNXR73843

14. cytidine kinase (dTTP:Cytidine), EC 2.7.1.48
   Cytidine + dTTP => CMP + dTDP + H+  (cytoplasm)
   Genes: 548485.3.peg.1471
   MetaNetX MNXR73844

15. uridine kinase (GTP:Uridine), EC 2.7.1.48
   GTP + Uridine => GDP + H+ + UMP  (cytoplasm)
   Genes: 548485.3.peg.1471
   KEGG R00968; MetaNetX MNXR105163

16. uridine kinase (ITP:Uridine), EC 2.7.1.48
   ITP(3-) + Uridine => H+ + IDP(3-) + UMP  (cytoplasm)
   Genes: 548485.3.peg.1471
   KEGG R00970; MetaNetX MNXR105164

17. uridine kinase (UTP:Uridine), EC 2.7.1.48
   Uridine + UTP => H+ + UDP + UMP  (cytoplasm)
   Genes: 548485.3.peg.1471
   MetaNetX MNXR73712

18. uridine kinase (dCTP:Uridine), EC 2.7.1.48
   dCTP + Uridine => dCDP + H+ + UMP  (cytoplasm)
   Genes: 548485.3.peg.1471
   MetaNetX MNXR73895

19. uridine kinase (dUTP:Uridine), EC 2.7.1.48
   dUTP + Uridine => dUDP + H+ + UMP  (cytoplasm)
   Genes: 548485.3.peg.1471
   MetaNetX MNXR73896

20. uridine kinase (dATP:Uridine), EC 2.7.1.48
   dATP + Uridine => dADP + H+ + UMP  (cytoplasm)
   Genes: 548485.3.peg.1471
   MetaNetX MNXR59266

21. uridine kinase (dGTP:Uridine), EC 2.7.1.48
   dGTP + Uridine => dGDP + H+ + UMP  (cytoplasm)
   Genes: 548485.3.peg.1471
   MetaNetX MNXR73814

22. uridine kinase (dTTP:Uridine), EC 2.7.1.48
   dTTP + Uridine => dTDP + H+ + UMP  (cytoplasm)
   Genes: 548485.3.peg.1471
   MetaNetX MNXR73845

23. yUMP synthetase, EC 4.2.1.70
   alpha-D-Ribose 5-phosphate + uracil <=> H2O + Pseudouridine 5-phosphate  (cytoplasm)
   Genes: (548485.3.peg.1089 and 548485.3.peg.813) or (548485.3.peg.1146 and 548485.3.peg.1272)
   MetaNetX MNXR70083